Saccharomyces cerevisiae-M-839.6428285154486 (SandraCastilloPriego/CarveFungi): Folate biosynthesis
Organism: Saccharomyces cerevisiae
10 reactions and 6 genes.
The model file names no subsystems; reactions are grouped by the subsystem or pathway that their identifiers have in BiGG, VMH, KEGG or MetaCyc, so a group may be only a fragment of its pathway.

1. chorismate:L-glutamine aminotransferase (2.6.1.85) (UF01241_C)
   chorismate(2-) + L-glutamine zwitterion → 4-amino-4-deoxychorismate(1-) + L-glutamate  (cytosol)
   Genes: NP_014431.1

2. 4-amino-4-deoxychorismate pyruvate-lyase (4.1.3.38) (UF01954_C)
   4-amino-4-deoxychorismate(1-) → 4-aminobenzoate + H+ + pyruvate  (cytosol)
   Genes: NP_014016.1

3. 6-(hydroxymethyl)-7.8-dihydropterin:4-aminobenzoate 2-amino-4-hydroxydihydropteridine-6-methenyltransferase (2.5.1.15) (UF01151_C)
   2-amino-6-(hydroxymethyl)-7,8-dihydropteridin-4-one + 4-aminobenzoate → 7,8-dihydropteroate + water  (cytosol)

4. 7.8-dihydropteroate:L-glutamate ligase (ADP-forming) (6.3.2.12|6.3.2.17) (UF02361_C)
   ATP(4-) + 7,8-dihydropteroate + L-glutamate → ADP(3-) + dihydrofolate(2-) + H+ + hydrogenphosphate  (cytosol)
   Genes: NP_013831.1 or NP_012790.1 or NP_014884.1

5. (7.8-dihydropterin-6-yl)methyl diphosphate:4-aminobenzoate 2-amino-4-hydroxy-7.8-dihydropteridine-6-methenyltransferase (2.5.1.15) (UF01152_C)
   (7,8-dihydropterin-6-yl)methyl diphosphate(3-) + 4-aminobenzoate → 7,8-dihydropteroate + diphosphate(3-)  (cytosol)

6. Tetrahydrofolate:L-glutamate gamma-ligase (ADP-forming) (6.3.2.17) (UF02362_C)
   ATP(4-) + L-glutamate + tetrahydropteroyl di-L-glutamate → ADP(3-) + H+ + hydrogenphosphate + tetrahydropteroyltri-L-glutamate(4-)  (cytosol)
   Genes: NP_014884.1

7. Tetrahydrofolate:L-glutamate gamma-ligase (ADP-forming) (6.3.2.17) (UF02363_C)
   ATP(4-) + L-glutamate + (6S)-5,6,7,8-tetrahydrofolate → ADP(3-) + H+ + hydrogenphosphate + tetrahydropteroyl di-L-glutamate  (cytosol)
   Genes: NP_014884.1

8. 7,8-dihydroneopterin-3'-triphosphate phosphohydrolase (alkaline optimum) (3.6.1.-) (UF01616_C), EC 3.1.3.1, 3.1.3.54, 3.1.7.6
   7,8-dihydroneopterin 3'-triphosphate(4-) + 3 water → 7,8-dihydroneopterin + 3 hydrogenphosphate + 2 H+  (cytosol)
   Genes: NP_010769.3

9. 7,8-dihydroneopterin glycolaldehyde-lyase [6-(hydroxymethyl)-7,8-dihydropterin-forming] (4.1.2.25) (UF01932_C)
   7,8-dihydroneopterin → 2-amino-6-(hydroxymethyl)-7,8-dihydropteridin-4-one + glycolaldehyde  (cytosol)

10. ATP:6-hydroxymethyl-7.8-dihydropterin 6'-diphosphotransferase (2.7.6.3) (UF01464_C)
   2-amino-6-(hydroxymethyl)-7,8-dihydropteridin-4-one + ATP(4-) → (7,8-dihydropterin-6-yl)methyl diphosphate(3-) + AMP(2-) + H+  (cytosol)

Genes: NP_014431.1, NP_010769.3, NP_014016.1, NP_013831.1, NP_012790.1, NP_014884.1